One subsystem of Path2Models BMID000000141228, a genome-scale metabolic model of Staphylococcus aureus (strain MSSA476): 26 reactions and 21 genes.
The model assigns no subsystems; reactions are grouped by the KEGG pathway of their KEGG reaction, so a group may be only a fragment of its pathway. Arrows are two-way because the pipeline did not curate directions.

1. ATP:L-aspartate 4-phosphotransferase, EC 2.7.2.4
   ATP + L-aspartate(1-) <=> 4-phosphonato-L-aspartic acid(2-) + ADP  (intracellular)
   Genes: SAS1267 or SAS1334

2. L-Aspartate-4-semialdehyde:NADP+ oxidoreductase (phosphorylating), EC 1.2.1.11
   H(+) + 4-phosphonato-L-aspartic acid(2-) + NADPH <=> L-aspartate 4-semialdehyde + NADP(+) + phosphate  (intracellular)
   Genes: SAS1335

3. L-Homoserine:NAD+ oxidoreductase, EC 1.1.1.3
   H(+) + NADH(2-) + L-aspartate 4-semialdehyde <=> L-homoserine zwitterion + NAD(+)  (intracellular)
   Genes: SAS1268

4. L-homoserine:NADP+ oxidoreductase, EC 1.1.1.3
   H(+) + L-aspartate 4-semialdehyde + NADPH <=> L-homoserine zwitterion + NADP(+)  (intracellular)
   Genes: SAS1268

5. Acetyl-CoA:L-homoserine O-acetyltransferase, EC 2.3.1.31
   CoA + O-acetyl-L-homoserine zwitterion <=> acetyl-CoA(4-) + L-homoserine zwitterion  (intracellular)
   Genes: SAS0012

6. acetyl-CoA:L-serine O-acetyltransferase, EC 2.3.1.30
   CoA + O-acetyl-L-serine zwitterion <=> acetyl-CoA(4-) + L-serine  (intracellular)
   Genes: SAS0486

7. L-Serine hydro-lyase, EC 4.3.1.17
   2-aminoacrylic acid + H2O <=> L-serine  (intracellular)
   Genes: SAS2416 or SAS2417

8. 3-Mercaptolactate:NAD+ oxidoreductase, EC 1.1.1.27
   H(+) + NADH(2-) + 3-mercaptopyruvate <=> NAD(+) + 3-Mercaptolactate  (intracellular)
   Genes: SAS0217 or SAS2487

9. Methylthioadenosine methylthioribohydrolase, EC 3.2.2.16, 3.2.2.9
   adenine + 5-S-methyl-5-thio-alpha-D-ribofuranose <=> 5'-S-methyl-5'-thioadenosine + H2O  (intracellular)
   Genes: SAS1536

10. L-cystathionine L-homocysteine-lyase (deaminating; pyruvate-forming), EC 4.4.1.8
   H2O + L-cystathionine dizwitterion <=> homocysteine zwitterion + NH4(+) + pyruvate  (intracellular)
   Genes: SAS0334

11. 5-Methyltetrahydropteroyltri-L-glutamate:L-homocysteine S-methyltransferase, EC 2.1.1.14
   homocysteine zwitterion + 5-methyltetrahydropteroyltri-L-glutamate(4-) <=> tetrahydropteroyltri-L-glutamate(4-) + L-methionine zwitterion  (intracellular)
   Genes: SAS0332 or SAS0333

12. ATP:L-methionine S-adenosyltransferase, EC 2.5.1.6
   H2O + ATP + L-methionine zwitterion <=> diphosphate(3-) + S-adenosyl-L-methionine + phosphate  (intracellular)
   Genes: SAS1711

13. S-Adenosyl-L-methionine:L-homocysteine S-methyltransferase, EC 2.1.1.-, 2.1.1.10
   H(+) + S-adenosyl-L-homocysteine + L-methionine zwitterion <=> homocysteine zwitterion + S-adenosyl-L-methionine  (intracellular)
   Genes: SAS0333 or SAS0332

14. S-(5-deoxy-D-ribos-5-yl)-L-homocysteine homocysteine-lyase [(4S)-4,5-dihydroxypentan-2,3-dione-forming], EC 4.4.1.21
   homocysteine zwitterion + (S)-4,5-dihydroxypentane-2,3-dione <=> S-(5-deoxy-D-ribos-5-yl)-L-homocysteine zwitterion  (intracellular)
   Genes: SAS2037

15. S-Adenosyl-L-homocysteine homocysteinylribohydrolase, EC 3.2.2.9
   adenine + S-(5-deoxy-D-ribos-5-yl)-L-homocysteine zwitterion <=> S-adenosyl-L-homocysteine + H2O  (intracellular)
   Genes: SAS1536

16. O4-succinyl-L-homoserine:hydrogen sulfide S-(3-amino-3-carboxypropyl)transferase, EC 2.5.1.-, 2.5.1.48, 4.2.99.9
   O-succinyl-L-homoserinate(1-) + hydrogen sulfide <=> homocysteine zwitterion + succinate(2-)  (intracellular)
   Genes: SAS0335 or SAS0418

17. O-acetyl-L-homoserine acetate-lyase (L-homocysteine forming), EC 2.5.1.49
   H(+) + thioredoxin + trioxidosulfanidosulfate(1-) + O-acetyl-L-homoserine zwitterion <=> homocysteine zwitterion + thioredoxin disulfide + acetate + HSO(3)(-)  (intracellular)
   Genes: SAS0335 or SAS0418

18. O3-acetyl-L-serine:hydrogen-sulfide 2-amino-2-carboxyethyltransferase, EC 2.5.1.47, 2.5.1.49, 2.5.1.65, 4.2.99.8
   acetate + L-cysteine zwitterion <=> O-acetyl-L-serine zwitterion + hydrogen sulfide  (intracellular)
   Genes: SAS0090 or SAS0417 or SAS0470

19. L-Cysteine hydrogen-sulfide-lyase (deaminating; pyruvate-forming), EC 4.1.99.1, 4.4.1.1, 4.4.1.8
   H2O + L-cysteine zwitterion <=> H(+) + NH4(+) + pyruvate + hydrogen sulfide  (intracellular)
   Genes: SAS0334

20. O-acetyl-L-homoserine:hydrogen sulfide S-(3-amino-3-carboxypropyl)transferase, EC 2.5.1.49, 4.2.99.10, 4.2.99.8
   O-acetyl-L-homoserine zwitterion + hydrogen sulfide <=> homocysteine zwitterion + acetate  (intracellular)
   Genes: SAS0335 or SAS0418

21. O-Acetyl-L-homoserine succinate-lyase (adding cysteine), EC 2.5.1.48, 2.5.1.49, 4.2.99.9
   H(+) + acetate + L-cystathionine dizwitterion <=> L-cysteine zwitterion + O-acetyl-L-homoserine zwitterion  (intracellular)
   Genes: SAS0335 or SAS0418

22. O-Succinyl-L-homoserine succinate-lyase (adding cysteine), EC 2.5.1.48, 4.2.99.9
   H(+) + succinate(2-) + L-cystathionine dizwitterion <=> L-cysteine zwitterion + O-succinyl-L-homoserinate(1-)  (intracellular)
   Genes: SAS0335 or SAS0418

23. O-Succinyl-L-homoserine succinate-lyase (deaminating; 2-oxobutanoate-forming), EC 2.5.1.48, 4.2.99.9
   H(+) + H2O + O-succinyl-L-homoserinate(1-) <=> 2 H(+) + NH4(+) + 2-oxobutanoate + succinate(2-)  (intracellular)
   Genes: SAS0335 or SAS0418

24. L-Cystine L-Cysteine-lyase (deaminating), EC 4.4.1.1, 4.4.1.8
   H2O + L-cystine zwitterion <=> NH4(+) + pyruvate + 3-disulfanyl-L-alanine zwitterion  (intracellular)
   Genes: SAS0334

25. 5-Methyltetrahydrofolate:L-homocysteine S-methyltransferase, EC 2.1.1.13, 2.1.1.14
   L-methionine zwitterion + (6S)-5,6,7,8-tetrahydrofolate <=> homocysteine zwitterion + 5-methyltetrahydrofolate(2-)  (intracellular)
   Genes: SAS0332 or SAS0333

26. Trimethylaminoacetate:L-homosysteine S-methyltransferase, EC 2.1.1.5
   homocysteine zwitterion + betaine <=> N,N-dimethylglycine zwitterion + L-methionine zwitterion  (intracellular)
   Genes: SAS0332 or SAS0333

Genes: SAS1267, SAS1334, SAS1335, SAS1268, SAS1536, SAS0334, SAS0332, SAS0333, SAS1711, SAS2037, SAS0335, SAS0418, SAS0090, SAS0417, SAS0470, SAS0486, SAS2416, SAS2417, SAS0217, SAS2487, SAS0012

Subsystem: Cysteine and methionine metabolism